AGORA2 Escherichia coli BCE034 MS 14: Transport, periplasmatic (part 4 of 6)
Organism: Escherichia coli BCE034 MS 14
1158 reactions.

577. Major Facilitator (Mfs) Tcdb:2.A.18.6.3, periplasmatic (r1144pp)
   L-glutamate [periplasm] + Sodium [periplasm] -> L-glutamate [cytosol] + Sodium [cytosol]

578. Glycyl-L-asparagine diffusion extracellular to periplasm (GLYASNtex)
   Glycyl-L-asparagine [extracellular space] <-> Glycyl-L-asparagine [periplasm]

579. Glycyl-L-asparagine transport via ABC system, periplasmatic (GLYASNabcpp)
   ATP [cytosol] + Glycyl-L-asparagine [periplasm] + H2O [cytosol] -> ADP [cytosol] + Glycyl-L-asparagine [cytosol] + H+ [cytosol] + phosphate [cytosol]

580. Glycyl-L-aspartate diffusion extracellular to periplasm (GLYASPtex)
   Glycyl-L-aspartate [extracellular space] <-> Glycyl-L-aspartate [periplasm]

581. Glycyl-L-aspartate transport via ABC system, periplasmatic (GLYASPabcpp)
   ATP [cytosol] + Glycyl-L-aspartate [periplasm] + H2O [cytosol] -> ADP [cytosol] + Glycyl-L-aspartate [cytosol] + H+ [cytosol] + phosphate [cytosol]

582. glycine betaine diffusion extracellular to periplasm (GLYBtex)
   glycine betaine [extracellular space] <-> glycine betaine [periplasm]

583. Glycine betaine transport via ABC system, periplasmatic (GLYBabcpp)
   ATP [cytosol] + glycine betaine [periplasm] + H2O [cytosol] -> ADP [cytosol] + glycine betaine [cytosol] + H+ [cytosol] + phosphate [cytosol]

584. Glycine betaine transport via proton symport, reversible, periplasmatic (GLYBt2rpp)
   glycine betaine [periplasm] + H+ [periplasm] <-> glycine betaine [cytosol] + H+ [cytosol]

585. Glycerol 3-phosphate diffusion extracellular to periplasm (GLYC3Ptex)
   Glycerol 3-phosphate [extracellular space] <-> Glycerol 3-phosphate [periplasm]

586. sn-Glycerol 3-phosphate transport via ABC system, periplasmatic (GLYC3Pabcpp), EC 3.6.3.20
   ATP [cytosol] + Glycerol 3-phosphate [periplasm] + H2O [cytosol] -> ADP [cytosol] + Glycerol 3-phosphate [cytosol] + H+ [cytosol] + phosphate [cytosol]

587. glycerol-3-phosphate transport in via proton symport irreversible, periplasmatic (GLYC3Ptipp)
   Glycerol 3-phosphate [periplasm] + H+ [periplasm] -> Glycerol 3-phosphate [cytosol] + H+ [cytosol]

588. glycolate diffusion extracellular to periplasm (GLYCLTtex)
   glycolate [extracellular space] <-> glycolate [periplasm]

589. glycolate transport via proton symport, reversible, periplasmatic (GLYCLTt2rpp)
   glycolate [periplasm] + H+ [periplasm] <-> glycolate [cytosol] + H+ [cytosol]

590. Gly-Cys diffusion extracellular to periplasm (GLYCYStex)
   Gly-Cys [extracellular space] <-> Gly-Cys [periplasm]

591. Gly-Cys ABC transporter, periplasmatic (GLYCYSabcpp)
   ATP [cytosol] + Gly-Cys [periplasm] + H2O [cytosol] -> ADP [cytosol] + Gly-Cys [cytosol] + H+ [cytosol] + phosphate [cytosol]

592. Glycerol diffusion extracellular to periplasm (GLYCtex)
   Glycerol [extracellular space] <-> Glycerol [periplasm]

593. Glycerol Transport via Channel, periplasmatic (GLYCtpp)
   Glycerol [cytosol] <-> Glycerol [periplasm]

594. Glycyl-L-glutamine diffusion extracellular to periplasm (GLYGLNtex)
   Glycyl-L-glutamine [extracellular space] <-> Glycyl-L-glutamine [periplasm]

595. Glycyl-L-glutamine transport via ABC system, periplasmatic (GLYGLNabcpp)
   ATP [cytosol] + Glycyl-L-glutamine [periplasm] + H2O [cytosol] -> ADP [cytosol] + Glycyl-L-glutamine [cytosol] + H+ [cytosol] + phosphate [cytosol]

596. Glycyl-L-glutamate diffusion extracellular to periplasm (GLYGLUtex)
   Glycyl-L-glutamate [extracellular space] <-> Glycyl-L-glutamate [periplasm]

597. Glycyl-L-glutamate transport via ABC system, periplasmatic (GLYGLUabcpp)
   ATP [cytosol] + Glycyl-L-glutamate [periplasm] + H2O [cytosol] -> ADP [cytosol] + Glycyl-L-glutamate [cytosol] + H+ [cytosol] + phosphate [cytosol]

598. Glycylleucine diffusion extracellular to periplasm (GLYLEUtex)
   Glycylleucine [extracellular space] <-> Glycylleucine [periplasm]

599. Transport of Glycylleucine by the Apical Pept1 Amino Acid Transporters, periplasmatic (GLYLEUPEPT1tcpp)
   Glycylleucine [periplasm] + H+ [periplasm] -> Glycylleucine [cytosol] + H+ [cytosol]

600. Glycyl-L-methionine diffusion extracellular to periplasm (GLYMETtex)
   Glycyl-L-methionine [extracellular space] <-> Glycyl-L-methionine [periplasm]

601. Glycyl-L-methionine transport via ABC system, periplasmatic (GLYMETabcpp)
   ATP [cytosol] + Glycyl-L-methionine [periplasm] + H2O [cytosol] -> ADP [cytosol] + Glycyl-L-methionine [cytosol] + H+ [cytosol] + phosphate [cytosol]

602. Glycylphenylalanine diffusion extracellular to periplasm (GLYPHEtex)
   Glycylphenylalanine [extracellular space] <-> Glycylphenylalanine [periplasm]

603. Glycyl-L-phenylalanine transport via ABC system, periplasmatic (GLYPHEabcpp)
   ATP [cytosol] + Glycylphenylalanine [periplasm] + H2O [cytosol] -> ADP [cytosol] + Glycylphenylalanine [cytosol] + H+ [cytosol] + phosphate [cytosol]

604. Glycylproline diffusion extracellular to periplasm (GLYPROtex)
   Glycylproline [extracellular space] <-> Glycylproline [periplasm]

605. Glycyl-L-proline transport via ABC system, periplasmatic (GLYPROabcpp)
   ATP [cytosol] + Glycylproline [periplasm] + H2O [cytosol] -> ADP [cytosol] + Glycylproline [cytosol] + H+ [cytosol] + phosphate [cytosol]

606. Glycyl-L-tyrosine diffusion extracellular to periplasm (GLYTYRtex)
   Glycyl-L-tyrosine [extracellular space] <-> Glycyl-L-tyrosine [periplasm]

607. Glycyl-L-tyrosine transport via ABC system, periplasmatic (GLYTYRabcpp)
   ATP [cytosol] + Glycyl-L-tyrosine [periplasm] + H2O [cytosol] -> ADP [cytosol] + Glycyl-L-tyrosine [cytosol] + H+ [cytosol] + phosphate [cytosol]

608. Glycine diffusion extracellular to periplasm (GLYtex)
   Glycine [extracellular space] <-> Glycine [periplasm]

609. Glycine Reversible Transport via Proton Symport, periplasmatic (GLYt2rpp)
   Glycine [periplasm] + H+ [periplasm] <-> Glycine [cytosol] + H+ [cytosol]

610. Gemfibrozil 1-O-Beta-Glucuronide diffusion extracellular to periplasm (GMFL_GLCtex)
   Gemfibrozil 1-O-Beta-Glucuronide [extracellular space] <-> Gemfibrozil 1-O-Beta-Glucuronide [periplasm]

611. Glucuronate transport in via proton symport Gemfibrozil 1-O-Beta-Glucuronide, periplasmatic (GMFL_GLCt2pp)
   Gemfibrozil 1-O-Beta-Glucuronide [periplasm] + H+ [periplasm] -> Gemfibrozil 1-O-Beta-Glucuronide [cytosol] + H+ [cytosol]

612. M3 Glucuronide diffusion extracellular to periplasm (GMFL_MIII_GLCtex)
   M3 Glucuronide [extracellular space] <-> M3 Glucuronide [periplasm]

613. Glucuronate transport in via proton symport M3 Glucuronide, periplasmatic (GMFL_MIII_GLCt2pp)
   M3 Glucuronide [periplasm] + H+ [periplasm] -> M3 Glucuronide [cytosol] + H+ [cytosol]

614. beta-glucuronidase reaction product export Gemfibrozil M3 (Benzoic Acid Metabolite), periplasmatic (GMFL_MIIItepp)
   Gemfibrozil M3 (Benzoic Acid Metabolite) [cytosol] -> Gemfibrozil M3 (Benzoic Acid Metabolite) [periplasm]

615. Gemfibrozil M3 (Benzoic Acid Metabolite) diffusion extracellular to periplasm (GMFL_MIIItex)
   Gemfibrozil M3 (Benzoic Acid Metabolite) [extracellular space] <-> Gemfibrozil M3 (Benzoic Acid Metabolite) [periplasm]

616. M2 Glucuronide diffusion extracellular to periplasm (GMFL_MII_GLCtex)
   M2 Glucuronide [extracellular space] <-> M2 Glucuronide [periplasm]

617. Glucuronate transport in via proton symport M2 Glucuronide, periplasmatic (GMFL_MII_GLCt2pp)
   M2 Glucuronide [periplasm] + H+ [periplasm] -> M2 Glucuronide [cytosol] + H+ [cytosol]

618. beta-glucuronidase reaction product export Gemfibrozil M2 (Benzyl Alcohol Metabolite), periplasmatic (GMFL_MIItepp)
   Gemfibrozil M2 (Benzyl Alcohol Metabolite) [cytosol] -> Gemfibrozil M2 (Benzyl Alcohol Metabolite) [periplasm]

619. Gemfibrozil M2 (Benzyl Alcohol Metabolite) diffusion extracellular to periplasm (GMFL_MIItex)
   Gemfibrozil M2 (Benzyl Alcohol Metabolite) [extracellular space] <-> Gemfibrozil M2 (Benzyl Alcohol Metabolite) [periplasm]

620. M1 Glucuronide diffusion extracellular to periplasm (GMFL_MI_GLCtex)
   M1 Glucuronide [extracellular space] <-> M1 Glucuronide [periplasm]

621. Glucuronate transport in via proton symport M1 Glucuronide, periplasmatic (GMFL_MI_GLCt2pp)
   M1 Glucuronide [periplasm] + H+ [periplasm] -> M1 Glucuronide [cytosol] + H+ [cytosol]

622. beta-glucuronidase reaction product export Gemfibrozil M1 (4-Ring Hydroxylated Metabolite), periplasmatic (GMFL_MItepp)
   Gemfibrozil M1 (4-Ring Hydroxylated Metabolite) [cytosol] -> Gemfibrozil M1 (4-Ring Hydroxylated Metabolite) [periplasm]

623. Gemfibrozil M1 (4-Ring Hydroxylated Metabolite) diffusion extracellular to periplasm (GMFL_MItex)
   Gemfibrozil M1 (4-Ring Hydroxylated Metabolite) [extracellular space] <-> Gemfibrozil M1 (4-Ring Hydroxylated Metabolite) [periplasm]

624. beta-glucuronidase reaction product export Gemfibrozil, periplasmatic (GMFLtepp)
   Gemfibrozil [cytosol] -> Gemfibrozil [periplasm]

625. Gemfibrozil diffusion extracellular to periplasm (GMFLtex)
   Gemfibrozil [extracellular space] <-> Gemfibrozil [periplasm]

626. Guanosine diffusion extracellular to periplasm (GSNtex)
   Guanosine [extracellular space] <-> Guanosine [periplasm]

627. Guanosine Transport in via Proton Symport Reversible, periplasmatic (GSNt2rpp)
   Guanosine [periplasm] + H+ [periplasm] <-> Guanosine [cytosol] + H+ [cytosol]

628. glucuronide-thiomethyl-acetaminophen conjugate diffusion extracellular to periplasm (GTACMPtex)
   glucuronide-thiomethyl-acetaminophen conjugate [extracellular space] <-> glucuronide-thiomethyl-acetaminophen conjugate [periplasm]

629. Glucuronate transport in via proton symport glucuronide-thiomethyl-acetaminophen conjugate, periplasmatic (GTACMPt2pp)
   glucuronide-thiomethyl-acetaminophen conjugate [periplasm] + H+ [periplasm] -> glucuronide-thiomethyl-acetaminophen conjugate [cytosol] + H+ [cytosol]

630. Water diffusion extracellular to periplasm (H2Otex)
   H2O [extracellular space] <-> H2O [periplasm]

631. H2O Transport via Diffusion, periplasmatic (H2Otpp)
   H2O [periplasm] <-> H2O [cytosol]

632. hydrogen transport, periplasmatic (H2tdpp)
   Hydrogen [cytosol] <-> Hydrogen [periplasm]

633. Hydrogen diffusion extracellular to periplasm (H2tex)
   Hydrogen [extracellular space] <-> Hydrogen [periplasm]

634. Hexadecanoate (n-C16:0) diffusion extracellular to periplasm (HDCAtex)
   Hexadecanoate (n-C16:0) [extracellular space] <-> Hexadecanoate (n-C16:0) [periplasm]

635. Hexadecanoate transport via proton symport, periplasmatic (HDCAt2pp)
   H+ [periplasm] + Hexadecanoate (n-C16:0) [periplasm] -> H+ [cytosol] + Hexadecanoate (n-C16:0) [cytosol]

636. hexanesulfonate diffusion extracellular to periplasm (HEXStex)
   hexanesulfonate [extracellular space] <-> hexanesulfonate [periplasm]

637. hexanesulfonate transport via ABC system, periplasmatic (HEXSabcpp)
   ATP [cytosol] + H2O [cytosol] + hexanesulfonate [periplasm] -> ADP [cytosol] + H+ [cytosol] + hexanesulfonate [cytosol] + phosphate [cytosol]

638. Mercury (Hg+2) ABC transporter, periplasmatic (HG2abcpp)
   ATP [cytosol] + H2O [cytosol] + Hg2+ [cytosol] -> ADP [cytosol] + H+ [cytosol] + Hg2+ [periplasm] + phosphate [cytosol]

639. Hg2+ diffusion extracellular to periplasm (HG2tex)
   Hg2+ [extracellular space] <-> Hg2+ [periplasm]

640. L-histidine diffusion extracellular to periplasm (HIS_Ltex)
   L-histidine [extracellular space] <-> L-histidine [periplasm]

641. L-histidine transport via ABC system, periplasmatic (HISabcpp), EC 3.6.3.21
   ATP [cytosol] + H2O [cytosol] + L-histidine [periplasm] -> ADP [cytosol] + H+ [cytosol] + L-histidine [cytosol] + phosphate [cytosol]

642. L-histidine reversible transport via proton symport, periplasmatic (HISt2rpp)
   H+ [periplasm] + L-histidine [periplasm] <-> H+ [cytosol] + L-histidine [cytosol]

643. Hesperetin 3,7-Diglucuronide diffusion extracellular to periplasm (HST_37_DIGLCtex)
   Hesperetin 3,7-Diglucuronide [extracellular space] <-> Hesperetin 3,7-Diglucuronide [periplasm]

644. Glucuronate transport in via proton symport Hesperetin 3 7-Diglucuronide, periplasmatic (HST_37_DIGLCt2pp)
   H+ [periplasm] + Hesperetin 3,7-Diglucuronide [periplasm] -> H+ [cytosol] + Hesperetin 3,7-Diglucuronide [cytosol]

645. Hesperetin 3-O-Glucuronide 7-Sulfate diffusion extracellular to periplasm (HST_3GLC_7Stex)
   Hesperetin 3-O-Glucuronide 7-Sulfate [extracellular space] <-> Hesperetin 3-O-Glucuronide 7-Sulfate [periplasm]

646. Glucuronate transport in via proton symport Hesperetin 3-O-Glucuronide 7-Sulfate, periplasmatic (HST_3GLC_7St2pp)
   H+ [periplasm] + Hesperetin 3-O-Glucuronide 7-Sulfate [periplasm] -> H+ [cytosol] + Hesperetin 3-O-Glucuronide 7-Sulfate [cytosol]

647. Hesperetin 3-O-Glucuronide (Aglycone Of Hesperidin) diffusion extracellular to periplasm (HST_3_GLCtex)
   Hesperetin 3-O-Glucuronide (Aglycone Of Hesperidin) [extracellular space] <-> Hesperetin 3-O-Glucuronide (Aglycone Of Hesperidin) [periplasm]

648. Glucuronate transport in via proton symport Hesperetin 3-O-Glucuronide (Aglycone Of Hesperidin), periplasmatic (HST_3_GLCt2pp)
   H+ [periplasm] + Hesperetin 3-O-Glucuronide (Aglycone Of Hesperidin) [periplasm] -> H+ [cytosol] + Hesperetin 3-O-Glucuronide (Aglycone Of Hesperidin) [cytosol]

649. beta-glucuronidase reaction product export Hesperetin 3-O-Glucuronide (Aglycone Of Hesperidin), periplasmatic (HST_3_GLCtepp)
   Hesperetin 3-O-Glucuronide (Aglycone Of Hesperidin) [cytosol] -> Hesperetin 3-O-Glucuronide (Aglycone Of Hesperidin) [periplasm]

650. beta-glucuronidase reaction product export Hesperetin 3-O-Sulfate, periplasmatic (HST_3_Stepp)
   Hesperetin 3-O-Sulfate [cytosol] -> Hesperetin 3-O-Sulfate [periplasm]

651. Hesperetin 3-O-Sulfate diffusion extracellular to periplasm (HST_3_Stex)
   Hesperetin 3-O-Sulfate [extracellular space] <-> Hesperetin 3-O-Sulfate [periplasm]

652. Hesperetin 7-O-Glucuronide 3-Sulfate diffusion extracellular to periplasm (HST_7GLC_3Stex)
   Hesperetin 7-O-Glucuronide 3-Sulfate [extracellular space] <-> Hesperetin 7-O-Glucuronide 3-Sulfate [periplasm]

653. Glucuronate transport in via proton symport Hesperetin 7-O-Glucuronide 3-Sulfate, periplasmatic (HST_7GLC_3St2pp)
   H+ [periplasm] + Hesperetin 7-O-Glucuronide 3-Sulfate [periplasm] -> H+ [cytosol] + Hesperetin 7-O-Glucuronide 3-Sulfate [cytosol]

654. Hesperetin 7-O-Glucuronide (Aglycone Of Hesperidin) diffusion extracellular to periplasm (HST_7_GLCtex)
   Hesperetin 7-O-Glucuronide (Aglycone Of Hesperidin) [extracellular space] <-> Hesperetin 7-O-Glucuronide (Aglycone Of Hesperidin) [periplasm]

655. Glucuronate transport in via proton symport Hesperetin 7-O-Glucuronide (Aglycone Of Hesperidin), periplasmatic (HST_7_GLCt2pp)
   H+ [periplasm] + Hesperetin 7-O-Glucuronide (Aglycone Of Hesperidin) [periplasm] -> H+ [cytosol] + Hesperetin 7-O-Glucuronide (Aglycone Of Hesperidin) [cytosol]

656. beta-glucuronidase reaction product export Hesperetin 7-O-Glucuronide (Aglycone Of Hesperidin), periplasmatic (HST_7_GLCtepp)
   Hesperetin 7-O-Glucuronide (Aglycone Of Hesperidin) [cytosol] -> Hesperetin 7-O-Glucuronide (Aglycone Of Hesperidin) [periplasm]

657. beta-glucuronidase reaction product export Hesperetin 7-O-Sulfate, periplasmatic (HST_7_Stepp)
   Hesperetin 7-O-Sulfate [cytosol] -> Hesperetin 7-O-Sulfate [periplasm]

658. Hesperetin 7-O-Sulfate diffusion extracellular to periplasm (HST_7_Stex)
   Hesperetin 7-O-Sulfate [extracellular space] <-> Hesperetin 7-O-Sulfate [periplasm]

659. beta-glucuronidase reaction product export Hesperetin, periplasmatic (HSTtepp)
   Hesperetin [cytosol] -> Hesperetin [periplasm]

660. Hesperetin diffusion extracellular to periplasm (HSTtex)
   Hesperetin [extracellular space] <-> Hesperetin [periplasm]

661. Hypoxanthine diffusion extracellular to periplasm (HXANtex)
   Hypoxanthine [extracellular space] <-> Hypoxanthine [periplasm]

662. Hypoxanthine transport irreversible, periplasmatic (HYXNtipp)
   Hypoxanthine [periplasm] -> Hypoxanthine [cytosol]

663. proton diffusion extracellular to periplasm (Htex)
   H+ [extracellular space] <-> H+ [periplasm]

664. ibuprofen acyl glucuronide diffusion extracellular to periplasm (IBUPGLUCtex)
   ibuprofen acyl glucuronide [extracellular space] <-> ibuprofen acyl glucuronide [periplasm]

665. Glucuronate transport in via proton symport ibuprofen acyl glucuronide, periplasmatic (IBUPGLUCt2pp)
   H+ [periplasm] + ibuprofen acyl glucuronide [periplasm] -> H+ [cytosol] + ibuprofen acyl glucuronide [cytosol]

666. beta-glucuronidase reaction product export ibuprofen-S, periplasmatic (IBUP_Stepp)
   ibuprofen-S [cytosol] -> ibuprofen-S [periplasm]

667. ibuprofen-S diffusion extracellular to periplasm (IBUP_Stex)
   ibuprofen-S [extracellular space] <-> ibuprofen-S [periplasm]

668. L-Idonate diffusion extracellular to periplasm (IDON_Ltex)
   L-Idonate [extracellular space] <-> L-Idonate [periplasm]

669. L-idonate transport via proton symport, reversible, periplasmatic (IDONt2rpp), EC 3.6.3
   H+ [periplasm] + L-Idonate [periplasm] <-> H+ [cytosol] + L-Idonate [cytosol]

670. L-isoleucine diffusion extracellular to periplasm (ILE_Ltex)
   L-isoleucine [extracellular space] <-> L-isoleucine [periplasm]

671. L-isoleucine transport via ABC system, periplasmatic (ILEabcpp)
   ATP [cytosol] + H2O [cytosol] + L-isoleucine [periplasm] -> ADP [cytosol] + H+ [cytosol] + L-isoleucine [cytosol] + phosphate [cytosol]

672. L-isoleucine reversible transport via proton symport, periplasmatic (ILEt2rpp)
   H+ [periplasm] + L-isoleucine [periplasm] <-> H+ [cytosol] + L-isoleucine [cytosol]

673. Indomethacin Glucuronide diffusion extracellular to periplasm (IMN_GLCtex)
   Indomethacin Glucuronide [extracellular space] <-> Indomethacin Glucuronide [periplasm]

674. Glucuronate transport in via proton symport Indomethacin Glucuronide, periplasmatic (IMN_GLCt2pp)
   H+ [periplasm] + Indomethacin Glucuronide [periplasm] -> H+ [cytosol] + Indomethacin Glucuronide [cytosol]

675. beta-glucuronidase reaction product export Indomethacin, periplasmatic (IMNtepp)
   Indomethacin [cytosol] -> Indomethacin [periplasm]

676. Indomethacin diffusion extracellular to periplasm (IMNtex)
   Indomethacin [extracellular space] <-> Indomethacin [periplasm]

677. indole-3-acetate diffusion extracellular to periplasm (IND3ACtex)
   indole-3-acetate [extracellular space] <-> indole-3-acetate [periplasm]

678. Indole-3-acetate transport in via proton symport reversible, periplasmatic (IND3ACt2rpp)
   H+ [periplasm] + indole-3-acetate [periplasm] <-> H+ [cytosol] + indole-3-acetate [cytosol]

679. Indole diffusion extracellular to periplasm (INDOLEtex)
   Indole [extracellular space] <-> Indole [periplasm]

680. Indole transport via proton symport, reversible, periplasmatic (INDOLEt2rpp)
   H+ [periplasm] + Indole [periplasm] <-> H+ [cytosol] + Indole [cytosol]

681. Inosine diffusion extracellular to periplasm (INStex)
   Inosine [extracellular space] <-> Inosine [periplasm]

682. Inosine Transport in via Proton Symport, Reversible, periplasmatic (INSt2pp)
   H+ [periplasm] + Inosine [periplasm] <-> H+ [cytosol] + Inosine [cytosol]

683. Indanyl Glucuronide M1 diffusion extracellular to periplasm (INV_M1tex)
   Indanyl Glucuronide M1 [extracellular space] <-> Indanyl Glucuronide M1 [periplasm]

684. Glucuronate transport in via proton symport Indanyl Glucuronide M1, periplasmatic (INV_M1t2pp)
   H+ [periplasm] + Indanyl Glucuronide M1 [periplasm] -> H+ [cytosol] + Indanyl Glucuronide M1 [cytosol]

685. beta-glucuronidase reaction product export Indinavir, periplasmatic (INVtepp)
   Indinavir [cytosol] -> Indinavir [periplasm]

686. Indinavir diffusion extracellular to periplasm (INVtex)
   Indinavir [extracellular space] <-> Indinavir [periplasm]

687. Isethionic acid diffusion extracellular to periplasm (ISETACtex)
   Isethionic acid [extracellular space] <-> Isethionic acid [periplasm]

688. isethionate transport via ABC system, periplasmatic (ISETACabcpp)
   ATP [cytosol] + H2O [cytosol] + Isethionic acid [periplasm] -> ADP [cytosol] + H+ [cytosol] + Isethionic acid [cytosol] + phosphate [cytosol]

689. Isoniazid diffusion extracellular to periplasm (ISNZDtex)
   Isoniazid [extracellular space] <-> Isoniazid [periplasm]

690. Isoniazid permease, periplasmatic (ISNZDppp)
   Isoniazid [periplasm] <-> Isoniazid [cytosol]

691. Isosorbide 5-Mononitrate 2-Beta-D-Glucuronide diffusion extracellular to periplasm (ISOSORBIDE_5MN_GLCtex)
   Isosorbide 5-Mononitrate 2-Beta-D-Glucuronide [extracellular space] <-> Isosorbide 5-Mononitrate 2-Beta-D-Glucuronide [periplasm]

692. Glucuronate transport in via proton symport Isosorbide 5-Mononitrate 2-Beta-D-Glucuronide, periplasmatic (ISOSORBIDE_5MN_GLCt2pp)
   H+ [periplasm] + Isosorbide 5-Mononitrate 2-Beta-D-Glucuronide [periplasm] -> H+ [cytosol] + Isosorbide 5-Mononitrate 2-Beta-D-Glucuronide [cytosol]

693. beta-glucuronidase reaction product export Isosorbide 5-Mononitrate, periplasmatic (ISOSORBIDE_5MNtepp)
   Isosorbide 5-Mononitrate [cytosol] -> Isosorbide 5-Mononitrate [periplasm]

694. Isosorbide 5-Mononitrate  diffusion extracellular to periplasm (ISOSORBIDE_5MNtex)
   Isosorbide 5-Mononitrate [extracellular space] <-> Isosorbide 5-Mononitrate [periplasm]

695. Ketoprofen Glucuronide diffusion extracellular to periplasm (KPROFEN_GLCtex)
   Ketoprofen Glucuronide [extracellular space] <-> Ketoprofen Glucuronide [periplasm]

696. Glucuronate transport in via proton symport Ketoprofen Glucuronide, periplasmatic (KPROFEN_GLCt2pp)
   H+ [periplasm] + Ketoprofen Glucuronide [periplasm] -> H+ [cytosol] + Ketoprofen Glucuronide [cytosol]

697. beta-glucuronidase reaction product export Ketoprofen (2-(3-Benzoylphenyl)Propionic Acid), periplasmatic (KPROFENtepp)
   Ketoprofen (2-(3-Benzoylphenyl)Propionic Acid) [cytosol] -> Ketoprofen (2-(3-Benzoylphenyl)Propionic Acid) [periplasm]

698. Ketoprofen (2-(3-Benzoylphenyl)Propionic Acid) diffusion extracellular to periplasm (KPROFENtex)
   Ketoprofen (2-(3-Benzoylphenyl)Propionic Acid) [extracellular space] <-> Ketoprofen (2-(3-Benzoylphenyl)Propionic Acid) [periplasm]

699. potassium diffusion extracellular to periplasm (Ktex)
   potassium [extracellular space] <-> potassium [periplasm]

700. potassium transport via uniport reversible (facilitated diffusion), periplasmatic (Kt1rpp)
   potassium [periplasm] <-> potassium [cytosol]

701. potassium proton antiporter irreversible, periplasmatic (Kt3pp)
   H+ [periplasm] + potassium [cytosol] -> H+ [cytosol] + potassium [periplasm]

702. Lactulose diffusion extracellular to periplasm (LACTLtex)
   Lactulose [extracellular space] <-> Lactulose [periplasm]

703. Lactulose transport via proton symport, periplasmatic (LACTLtpp)
   H+ [periplasm] + Lactulose [periplasm] <-> H+ [cytosol] + Lactulose [cytosol]

704. D-lactate diffusion extracellular to periplasm (LAC_Dtex)
   D-lactate [extracellular space] <-> D-lactate [periplasm]

705. D-Lactate Transport via Proton Symport, periplasmatic (D_LACt2pp)
   H+ [periplasm] + D-lactate [periplasm] <-> H+ [cytosol] + D-lactate [cytosol]

706. L-lactate diffusion extracellular to periplasm (LAC_Ltex)
   L-lactate [extracellular space] <-> L-lactate [periplasm]

707. L-Lactate Reversible Transport via Proton Symport, periplasmatic (L_LACt2rpp)
   H+ [periplasm] + L-lactate [periplasm] <-> H+ [cytosol] + L-lactate [cytosol]

708. Lactose diffusion extracellular to periplasm (LCTStex)
   Lactose [extracellular space] <-> Lactose [periplasm]

709. lactose transport via ABC system (import), periplasmatic (LCTSabcpp)
   ATP [cytosol] + H2O [cytosol] + Lactose [periplasm] -> ADP [cytosol] + H+ [cytosol] + Lactose [cytosol] + phosphate [cytosol]

710. Lactose transport via proton symport, periplasmatic (LCTStpp)
   H+ [periplasm] + Lactose [periplasm] <-> H+ [cytosol] + Lactose [cytosol]

711. L-cysteate(1-) diffusion extracellular to periplasm (LCYSTtex)
   L-cysteate(1-) [extracellular space] <-> L-cysteate(1-) [periplasm]

712. L-cysteate transport via ABC system, periplasmatic (LCYSTabcpp)
   L-cysteate(1-) [periplasm] + ATP [cytosol] + H2O [cytosol] -> L-cysteate(1-) [cytosol] + ADP [cytosol] + H+ [cytosol] + phosphate [cytosol]

713. L-leucine diffusion extracellular to periplasm (LEU_Ltex)
   L-leucine [extracellular space] <-> L-leucine [periplasm]

714. L-leucine transport via ABC system, periplasmatic (LEUabcpp)
   ATP [cytosol] + H2O [cytosol] + L-leucine [periplasm] -> ADP [cytosol] + H+ [cytosol] + L-leucine [cytosol] + phosphate [cytosol]

715. L-leucine reversible transport via proton symport, periplasmatic (LEUt2rpp)
   H+ [periplasm] + L-leucine [periplasm] <-> H+ [cytosol] + L-leucine [cytosol]

716. beta-glucuronidase reaction product export Losartan-E3174/ losartan-M6, periplasmatic (LST4EXPtepp)
   Losartan-E3174/ losartan-M6 [cytosol] -> Losartan-E3174/ losartan-M6 [periplasm]

717. Losartan-E3174/ losartan-M6 diffusion extracellular to periplasm (LST4EXPtex)
   Losartan-E3174/ losartan-M6 [extracellular space] <-> Losartan-E3174/ losartan-M6 [periplasm]

718. Losartan-N1-glucuronide diffusion extracellular to periplasm (LSTN1GLUCtex)
   Losartan-N1-glucuronide [extracellular space] <-> Losartan-N1-glucuronide [periplasm]

719. Glucuronate transport in via proton symport Losartan-N1-glucuronide, periplasmatic (LSTN1GLUCt2pp)
   H+ [periplasm] + Losartan-N1-glucuronide [periplasm] -> H+ [cytosol] + Losartan-N1-glucuronide [cytosol]

720. Losartan-M4 (glucuronide derivative) diffusion extracellular to periplasm (LSTNM4tex)
   Losartan-M4 (glucuronide derivative) [extracellular space] <-> Losartan-M4 (glucuronide derivative) [periplasm]

721. Glucuronate transport in via proton symport Losartan-M4 (glucuronide derivative), periplasmatic (LSTNM4t2pp)
   H+ [periplasm] + Losartan-M4 (glucuronide derivative) [periplasm] -> H+ [cytosol] + Losartan-M4 (glucuronide derivative) [cytosol]

722. Losartan-N2-glucuronide / Losartan-M7 diffusion extracellular to periplasm (LSTNM7tex)
   Losartan-N2-glucuronide / Losartan-M7 [extracellular space] <-> Losartan-N2-glucuronide / Losartan-M7 [periplasm]

723. Glucuronate transport in via proton symport Losartan-N2-glucuronide / Losartan-M7, periplasmatic (LSTNM7t2pp)
   H+ [periplasm] + Losartan-N2-glucuronide / Losartan-M7 [periplasm] -> H+ [cytosol] + Losartan-N2-glucuronide / Losartan-M7 [cytosol]

724. beta-glucuronidase reaction product export Losartan, periplasmatic (LSTNtepp)
   Losartan [cytosol] -> Losartan [periplasm]

725. Losartan diffusion extracellular to periplasm (LSTNtex)
   Losartan [extracellular space] <-> Losartan [periplasm]

726. Glycodeoxycholic Acid diffusion extracellular to periplasm (M01989tex)
   Glycodeoxycholic Acid [extracellular space] <-> Glycodeoxycholic Acid [periplasm]

727. Maltohexaose diffusion extracellular to periplasm (MALTHXtex)
   Maltohexaose [extracellular space] <-> Maltohexaose [periplasm]

728. maltohexaose transport via ABC system, periplasmatic (MALTHXabcpp)
   ATP [cytosol] + H2O [cytosol] + Maltohexaose [periplasm] -> ADP [cytosol] + H+ [cytosol] + Maltohexaose [cytosol] + phosphate [cytosol]

729. maltotriose diffusion extracellular to periplasm (MALTTRtex)
   maltotriose [extracellular space] <-> maltotriose [periplasm]

730. Maltotriose transport via ABC system, periplasmatic (MALTTRabcpp), EC 3.6.3
   ATP [cytosol] + H2O [cytosol] + maltotriose [periplasm] -> ADP [cytosol] + H+ [cytosol] + maltotriose [cytosol] + phosphate [cytosol]

731. Maltose diffusion extracellular to periplasm (MALTtex)
   Maltose [extracellular space] <-> Maltose [periplasm]

732. maltose transport via ABC system, periplasmatic (MALTabcpp), EC 3.6.3.19
   ATP [cytosol] + H2O [cytosol] + Maltose [periplasm] -> ADP [cytosol] + H+ [cytosol] + Maltose [cytosol] + phosphate [cytosol]

733. maltose transport via PEP:Pyr PTS, periplasmatic (MALTptspp)
   Maltose [periplasm] + Phosphoenolpyruvate [cytosol] -> Maltose 6-phosphate [cytosol] + Pyruvate [cytosol]

734. (S)-malate(2-) diffusion extracellular to periplasm (MAL_Ltex)
   L-malate [extracellular space] <-> L-malate [periplasm]

735. Malate transport via proton symport (2 H), periplasmatic (MALt2_2pp)
   2 H+ [periplasm] + L-malate [periplasm] -> 2 H+ [cytosol] + L-malate [cytosol]

736. L-malate reversible transport via proton symport, periplasmatic (MALt2rpp)
   H+ [periplasm] + L-malate [periplasm] <-> H+ [cytosol] + L-malate [cytosol]

737. D-Mannose 6-phosphate diffusion extracellular to periplasm (MAN6Ptex)
   D-Mannose 6-phosphate [extracellular space] <-> D-Mannose 6-phosphate [periplasm]

738. Mannose-6-phosphate transport via phosphate antiport, periplasmatic (MAN6Pt6_2pp)
   D-Mannose 6-phosphate [periplasm] + 2 phosphate [cytosol] -> D-Mannose 6-phosphate [cytosol] + 2 phosphate [periplasm]

739. mannotriose (beta-1,4) diffusion extracellular to periplasm (MANTRtex)
   mannotriose (beta-1,4) [extracellular space] <-> mannotriose (beta-1,4) [periplasm]

740. mannotriose transport via ABC transporter, periplasmatic (MANTRabcpp)
   ATP [cytosol] + H2O [cytosol] + mannotriose (beta-1,4) [periplasm] -> ADP [cytosol] + H+ [cytosol] + mannotriose (beta-1,4) [cytosol] + phosphate [cytosol]

741. D-Mannose diffusion extracellular to periplasm (MANtex)
   D-Mannose [extracellular space] <-> D-Mannose [periplasm]

742. mannose transport via ABC transporter, periplasmatic (MANabcpp)
   ATP [cytosol] + H2O [cytosol] + D-Mannose [periplasm] -> ADP [cytosol] + H+ [cytosol] + D-Mannose [cytosol] + phosphate [cytosol]

743. D-mannose transport via PEP:Pyr PTS, periplasmatic (MANptspp)
   D-Mannose [periplasm] + Phosphoenolpyruvate [cytosol] -> D-Mannose 6-phosphate [cytosol] + Pyruvate [cytosol]

744. Midazolam-Glucuronide diffusion extracellular to periplasm (MDZGLCtex)
   Midazolam-Glucuronide [extracellular space] <-> Midazolam-Glucuronide [periplasm]

745. Glucuronate transport in via proton symport Midazolam-glucuronide, periplasmatic (MDZGLCt2pp)
   H+ [periplasm] + Midazolam-Glucuronide [periplasm] -> H+ [cytosol] + Midazolam-Glucuronide [cytosol]

746. Midazolam Glucuronide diffusion extracellular to periplasm (MDZ_GLCtex)
   Midazolam Glucuronide [extracellular space] <-> Midazolam Glucuronide [periplasm]

747. Glucuronate transport in via proton symport Midazolam Glucuronide, periplasmatic (MDZ_GLCt2pp)
   H+ [periplasm] + Midazolam Glucuronide [periplasm] -> H+ [cytosol] + Midazolam Glucuronide [cytosol]

748. beta-glucuronidase reaction product export Midazolam, periplasmatic (MDZtepp)
   Midazolam [cytosol] -> Midazolam [periplasm]

749. Midazolam diffusion extracellular to periplasm (MDZtex)
   Midazolam [extracellular space] <-> Midazolam [periplasm]

750. Melibiose diffusion extracellular to periplasm (MELIBtex)
   Melibiose [extracellular space] <-> Melibiose [periplasm]

751. Melibiose transport in via symport, reversible, periplasmatic (MELIBt2rpp)
   H+ [periplasm] + Melibiose [periplasm] <-> H+ [cytosol] + Melibiose [cytosol]

752. methanol diffusion extracellular to periplasm (MEOHtex)
   methanol [extracellular space] <-> methanol [periplasm]

753. Methanol Diffusion, periplasmatic (MEOHt2pp)
   methanol [periplasm] <-> methanol [cytosol]

754. L-methionyl-L-alanine diffusion extracellular to periplasm (METALAtex)
   L-methionyl-L-alanine [extracellular space] <-> L-methionyl-L-alanine [periplasm]

755. L-methionyl-L-alanine transport via ABC system, periplasmatic (METALAabcpp)
   ATP [cytosol] + H2O [cytosol] + L-methionyl-L-alanine [periplasm] -> ADP [cytosol] + H+ [cytosol] + L-methionyl-L-alanine [cytosol] + phosphate [cytosol]

756. L-methionine-R-sulfoxide diffusion extracellular to periplasm (METSOX_R_Ltex)
   L-methionine-R-sulfoxide [extracellular space] <-> L-methionine-R-sulfoxide [periplasm]

757. L-methionine R-oxide transport via ABC system, periplasmatic (METSOX2abcpp)
   ATP [cytosol] + H2O [cytosol] + L-methionine-R-sulfoxide [periplasm] -> ADP [cytosol] + H+ [cytosol] + L-methionine-R-sulfoxide [cytosol] + phosphate [cytosol]

758. L-Methionine Sulfoxide diffusion extracellular to periplasm (METSOX_S_Ltex)
   L-Methionine Sulfoxide [extracellular space] <-> L-Methionine Sulfoxide [periplasm]

759. L-methionine S-oxide transport via ABC system, periplasmatic (METSOX1abcpp)
   ATP [cytosol] + H2O [cytosol] + L-Methionine Sulfoxide [periplasm] -> ADP [cytosol] + H+ [cytosol] + L-Methionine Sulfoxide [cytosol] + phosphate [cytosol]

760. D-Methionine diffusion extracellular to periplasm (MET_Dtex)
   D-Methionine [extracellular space] <-> D-Methionine [periplasm]

761. D-methionine transport via ABC system, periplasmatic (METDabcpp)
   ATP [cytosol] + H2O [cytosol] + D-Methionine [periplasm] -> ADP [cytosol] + H+ [cytosol] + D-Methionine [cytosol] + phosphate [cytosol]

762. L-methionine diffusion extracellular to periplasm (MET_Ltex)
   L-methionine [extracellular space] <-> L-methionine [periplasm]

763. magnesium diffusion extracellular to periplasm (MG2tex)
   magnesium [extracellular space] <-> magnesium [periplasm]

764. magnesium transport via ABC system, periplasmatic (MG2abcpp)
   ATP [cytosol] + H2O [cytosol] + magnesium [periplasm] -> ADP [cytosol] + H+ [cytosol] + magnesium [cytosol] + phosphate [cytosol]

765. magnesium transport in/out via permease (no H+), periplasmatic (MGt5pp)
   magnesium [cytosol] <-> magnesium [periplasm]

766. Misonidazole Glucuronide diffusion extracellular to periplasm (MISO_GLCtex)
   Misonidazole Glucuronide [extracellular space] <-> Misonidazole Glucuronide [periplasm]

767. Glucuronate transport in via proton symport Misonidazole Glucuronide, periplasmatic (MISO_GLCt2pp)
   H+ [periplasm] + Misonidazole Glucuronide [periplasm] -> H+ [cytosol] + Misonidazole Glucuronide [cytosol]

768. beta-glucuronidase reaction product export Misonidazole, periplasmatic (MISOtepp)
   Misonidazole [cytosol] -> Misonidazole [periplasm]

769. Misonidazole diffusion extracellular to periplasm (MISOtex)
   Misonidazole [extracellular space] <-> Misonidazole [periplasm]

770. Menaquinone Secretion/ Uptake (Menaquinone 8), periplasmatic (MK8tpp)
   Menaquinone 8 [cytosol] <-> Menaquinone 8 [periplasm]

771. Menaquinone 8 diffusion extracellular to periplasm (MQN8tex)
   Menaquinone 8 [extracellular space] <-> Menaquinone 8 [periplasm]